Reactions with no subsystem in Francisella tularensis subsp. novicida (strain U112) (part 1 of 4)
Subsystem of Path2Models BMID000000141517, a genome-scale metabolic model of Francisella tularensis subsp. novicida (strain U112). It holds 580 reactions and 287 genes.

1. citrate hydroxymutase (MNXR30608_i), EC 4.2.1.3
   isocitrate(3-) <-> citrate  (intracellular)
   Genes: FTN_1623

2. citrate oxaloacetate-lyase (forming acetate from the pro-S carboxymethyl group of citrate) (MNXR1171_i), EC 4.1.3.6
   citrate <-> acetate + oxaloacetate  (intracellular)
   Genes: FTN_1640

3. O3-Acetyl-L-serine acetate-lyase (adding hydrogen sulfide) (MNXR15376_i), EC 2.5.1.47
   2 H(+) + acetate + L-selenocysteine zwitterion <-> H(+) + O-acetyl-L-serine zwitterion + hydrogen selenide  (intracellular)
   Genes: MetaCyc_GC4M_1301_MONOMER

4. MNXR62703_i
   H(+) + NADPH + glutathioselenol(1-) <-> NADP(+) + glutathione + hydrogen selenide  (intracellular)

5. S-(2-Hydroxyacyl)glutathione hydrolase (MNXR59599_i), EC 3.1.2.6
   H2O + S-(2-hydroxyacyl)glutathione <-> glutathione + 2-hydroxy carboxylate  (intracellular)
   Genes: MetaCyc_GC4M_1369_MONOMER

6. MNXR20655_i, EC 1.8.4.-
   2 glutathione + an oxidized glutaredoxin <-> glutathione disulfide(2-) + a reduced glutaredoxin  (intracellular)

7. MNXR24028_i, EC 1.20.4.1
   H2O + arsenite(1-) + an oxidized glutaredoxin <-> a reduced glutaredoxin + arsenate(2-)  (intracellular)
   Genes: MetaCyc_GC4M_339_MONOMER or MetaCyc_GC4M_1434_MONOMER

8. MNXR37677_i, EC 2.4.2.1
   purine ribonucleoside + arsenate(2-) <-> ribose-1-arsenate + purine nucleobase  (intracellular)
   Genes: MetaCyc_GC4M_668_MONOMER

9. MNXR22786_i
   H(+) + ribose-1-arsenate + dihydrolipoate <-> lipoate + aldehydo-D-ribose + arsenite(1-)  (intracellular)
   Genes: MetaCyc_GC4M_339_MONOMER or MetaCyc_GC4M_1434_MONOMER

10. MNXR62118_i, EC 2.7.1.15
   H(+) + ADP + D-ribose 5-phosphate <-> aldehydo-D-ribose + ATP  (intracellular)
   Genes: MetaCyc_GC4M_1209_MONOMER or MetaCyc_GC4M_1766_MONOMER

11. MNXR24255_i
   beta-D-ribose <-> aldehydo-D-ribose  (intracellular)

12. MNXR20082_i, EC 3.2.2.7
   H2O + adenosine <-> adenine + aldehydo-D-ribose  (intracellular)

13. MNXR6175_i, EC 3.2.2.3
   H2O + uridine <-> uracil + aldehydo-D-ribose  (intracellular)

14. MNXR24172_i, EC 3.2.2.1
   H2O + guanosine <-> aldehydo-D-ribose + guanine  (intracellular)

15. MNXR5507_i, EC 3.2.2.-
   H2O + cytidine <-> aldehydo-D-ribose + cytosine  (intracellular)

16. MNXR63854_i, EC 2.4.2.29
   7-ammoniomethyl-7-deazaguanine + a guanine34 in tRNA <-> a 7-aminomethyl-7-deazaguanosine34 in tRNA + guanine  (intracellular)
   Genes: MetaCyc_GC4M_1099_MONOMER

17. MNXR24120_i, EC 2.4.99.17
   2 H(+) + an epoxyqueuosine34 in tRNA + adenine + L-methionine zwitterion <-> a 7-aminomethyl-7-deazaguanosine34 in tRNA + S-adenosyl-L-methionine  (intracellular)
   Genes: MetaCyc_GC4M_1233_MONOMER

18. MNXR710_i, EC 2.1.1.163
   H(+) + S-adenosyl-L-homocysteine + menaquinol-8 <-> S-adenosyl-L-methionine + 2-demethylmenaquinol-8  (intracellular)
   Genes: MetaCyc_GC4M_460_MONOMER

19. MNXR36762_i, EC 2.1.1.201
   H(+) + 5-methoxy-2-methyl-3-octaprenylhydroquinone + S-adenosyl-L-homocysteine <-> S-adenosyl-L-methionine + 6-methoxy-2-octaprenylhydroquinone  (intracellular)
   Genes: MetaCyc_GC4M_460_MONOMER

20. MNXR36761_i, EC 1.14.13.-
   H2O + NADP(+) + 6-methoxy-2-octaprenylhydroquinone <-> H(+) + 2-methoxy-6-(all-trans-octaprenyl)phenol + dioxygen + NADPH  (intracellular)
   Genes: MetaCyc_GC4M_1236_MONOMER

21. MNXR63907_i, EC 1.10.3.10
   8 H(+) + 2 H2O + 2 L-glutamine residue <-> 8 H(+) + 2 an ubiquinol + dioxygen  (intracellular)
   Genes: MetaCyc_GC4M_195_MONOMER or MetaCyc_GC4M_196_MONOMER or MetaCyc_GC4M_197_MONOMER or MetaCyc_GC4M_198_MONOMER

22. MNXR62045_i, EC 1.6.5.3
   5 H(+) + NADH(2-) + L-glutamine residue <-> 4 H(+) + an ubiquinol + NAD(+)  (intracellular)
   Genes: MetaCyc_GC4M_911_MONOMER or MetaCyc_GC4M_1666_MONOMER or MetaCyc_GC4M_1667_MONOMER or MetaCyc_GC4M_1668_MONOMER or MetaCyc_GC4M_1669_MONOMER or MetaCyc_GC4M_1670_MONOMER or MetaCyc_GC4M_1672_MONOMER or MetaCyc_GC4M_1674_MONOMER or MetaCyc_GC4M_1675_MONOMER or MetaCyc_GC4M_1677_MONOMER or MetaCyc_GC4M_1679_MONOMER or MetaCyc_GC4M_1671_MONOMER or MetaCyc_GC4M_1673_MONOMER or MetaCyc_GC4M_1676_MONOMER or MetaCyc_GC4M_1678_MONOMER

23. MNXR63948_i, EC 1.3.5.2, 1.3.99.11
   (S)-dihydroorotate + L-glutamine residue <-> an ubiquinol + orotate  (intracellular)
   Genes: MetaCyc_GC4M_36_MONOMER

24. MNXR63912_i, EC 1.6.5.3, 1.6.5.9
   H(+) + NADH(2-) + L-glutamine residue <-> an ubiquinol + NAD(+)  (intracellular)
   Genes: MetaCyc_GC4M_911_MONOMER or MetaCyc_GC4M_1666_MONOMER or MetaCyc_GC4M_1667_MONOMER or MetaCyc_GC4M_1668_MONOMER or MetaCyc_GC4M_1669_MONOMER or MetaCyc_GC4M_1670_MONOMER or MetaCyc_GC4M_1672_MONOMER or MetaCyc_GC4M_1674_MONOMER or MetaCyc_GC4M_1675_MONOMER or MetaCyc_GC4M_1677_MONOMER or MetaCyc_GC4M_1679_MONOMER

25. MNXR21696_i, EC 2.1.1.64
   H(+) + an ubiquinol + S-adenosyl-L-homocysteine <-> S-adenosyl-L-methionine + a demethylated ubiquinol  (intracellular)
   Genes: MetaCyc_GC4M_321_MONOMER

26. MNXR19361_i, EC 2.1.1.77
   H(+) + S-adenosyl-L-homocysteine + a protein L-β-isoaspartate α-methyl ester <-> S-adenosyl-L-methionine + a [protein]-L-β-isoaspartate  (intracellular)
   Genes: MetaCyc_GC4M_1703_MONOMER

27. MNXR24845_i, EC 2.1.1.33
   S-adenosyl-L-homocysteine + N7-methylguanine46 in tRNA <-> guanine46 in tRNA + S-adenosyl-L-methionine  (intracellular)
   Genes: MetaCyc_GC4M_1399_MONOMER

28. MNXR63937_i
   S-adenosyl-L-homocysteine + a protein containing methylthiolated aspartate <-> S-adenosyl-L-methionine + protein polypeptide chain  (intracellular)
   Genes: MetaCyc_GC4M_358_MONOMER

29. MNXR61742_i, EC 3.4.11.15, 3.4.11.20, 3.4.11.21, 3.4.11.3, 3.4.11.6, 3.4.18.1, 3.4.21.-, 3.4.21.1, 3.4.21.10, 3.4.21.100, 3.4.21.102, 3.4.21.103, 3.4.21.106, 3.4.21.107, 3.4.21.108, 3.4.21.109, 3.4.21.112, 3.4.21.117, 3.4.21.118, 3.4.21.12, 3.4.21.19, 3.4.21.2, 3.4.21.20, 3.4.21.25, 3.4.21.26, 3.4.21.3, 3.4.21.34, 3.4.21.35, 3.4.21.36, 3.4.21.37, 3.4.21.39, 3.4.21.4, 3.4.21.48, 3.4.21.49, 3.4.21.50, 3.4.21.53, 3.4.21.57, 3.4.21.59, 3.4.21.61, 3.4.21.62, 3.4.21.63, 3.4.21.64, 3.4.21.65, 3.4.21.66, 3.4.21.67, 3.4.21.70, 3.4.21.71, 3.4.21.76, 3.4.21.78, 3.4.21.79, 3.4.21.80, 3.4.21.81, 3.4.21.82, 3.4.21.90, 3.4.21.91, 3.4.21.92, 3.4.21.93, 3.4.21.94, 3.4.21.96, 3.4.21.97, 3.4.21.99, 3.4.22.1, 3.4.22.10, 3.4.22.15, 3.4.22.16, 3.4.22.2, 3.4.22.25, 3.4.22.27, 3.4.22.3, 3.4.22.30, 3.4.22.31, 3.4.22.32, 3.4.22.33, 3.4.22.34, 3.4.22.35, 3.4.22.37, 3.4.22.38, 3.4.22.39, 3.4.22.41, 3.4.22.42, 3.4.22.43, 3.4.22.44, 3.4.22.46, 3.4.22.47, 3.4.22.48, 3.4.22.50, 3.4.22.51, 3.4.22.52, 3.4.22.6, 3.4.22.67, 3.4.22.7, 3.4.22.8, 3.4.23.1, 3.4.23.12, 3.4.23.16, 3.4.23.18, 3.4.23.19, 3.4.23.2, 3.4.23.20, 3.4.23.21, 3.4.23.22, 3.4.23.23, 3.4.23.24, 3.4.23.25, 3.4.23.26, 3.4.23.28, 3.4.23.29, 3.4.23.3, 3.4.23.30, 3.4.23.31, 3.4.23.32, 3.4.23.34, 3.4.23.40, 3.4.23.41, 3.4.23.42, 3.4.23.44, 3.4.23.47, 3.4.23.49, 3.4.23.5, 3.4.24.1, 3.4.24.11, 3.4.24.12, 3.4.24.15, 3.4.24.17, 3.4.24.18, 3.4.24.20, 3.4.24.21, 3.4.24.22, 3.4.24.23, 3.4.24.24, 3.4.24.25, 3.4.24.26, 3.4.24.27, 3.4.24.28, 3.4.24.29, 3.4.24.30, 3.4.24.31, 3.4.24.33, 3.4.24.34, 3.4.24.35, 3.4.24.36, 3.4.24.37, 3.4.24.38, 3.4.24.39, 3.4.24.40, 3.4.24.41, 3.4.24.42, 3.4.24.43, 3.4.24.44, 3.4.24.45, 3.4.24.46, 3.4.24.47, 3.4.24.48, 3.4.24.49, 3.4.24.50, 3.4.24.51, 3.4.24.52, 3.4.24.53, 3.4.24.54, 3.4.24.6, 3.4.24.60, 3.4.24.61, 3.4.24.62, 3.4.24.63, 3.4.24.65, 3.4.24.66, 3.4.24.67, 3.4.24.69, 3.4.24.72, 3.4.24.73, 3.4.24.74, 3.4.24.78, 3.4.24.81, 3.4.24.83, 3.4.24.85, 3.4.25.1, 5.3.4.1
   protein polypeptide chain <-> a peptide  (intracellular)
   Genes: MetaCyc_GC4M_1054_MONOMER or MetaCyc_GC4M_549_MONOMER or MetaCyc_GC4M_596_MONOMER or MetaCyc_GC4M_770_MONOMER

30. MNXR61783_i, EC 3.4.21.83, 3.4.24.16, 3.4.24.70
   oligopeptide <-> a peptide  (intracellular)
   Genes: MetaCyc_GC4M_424_MONOMER or MetaCyc_GC4M_549_MONOMER

31. MNXR61747_i, EC 3.4.11.5
   L-proline + a peptide <-> a L-prolyl peptide + H2O  (intracellular)
   Genes: MetaCyc_GC4M_1730_MONOMER

32. MNXR61958_i, EC 2.3.2.2
   5-L-glutamyl amino acid + a peptide <-> a (5-L-glutamyl)-L-peptide + an L-amino acid  (intracellular)
   Genes: MetaCyc_GC4M_1158_MONOMER

33. MNXR61739_i, EC 3.4.11.1, 3.4.11.14, 3.4.11.16, 3.4.11.9, 3.4.16.5, 3.4.17.1, 3.4.17.18, 3.4.17.19
   H2O + a peptide <-> an L-amino acid + a peptide  (intracellular)
   Genes: MetaCyc_GC4M_659_MONOMER or MetaCyc_GC4M_779_MONOMER

34. MNXR61809_i, EC 3.4.24.57
   H2O + a O-sialoglycoprotein <-> a peptide  (intracellular)
   Genes: MetaCyc_GC4M_1147_MONOMER

35. MNXR61807_i, EC 3.4.24.-, 3.4.24.55, 3.4.24.76, 3.4.24.77
   H2O + protein polypeptide chain <-> a peptide  (intracellular)
   Genes: MetaCyc_GC4M_549_MONOMER

36. MNXR61786_i, EC 3.4.21.89
   H2O + a peptide with a leader sequence <-> a leader sequence + a peptide  (intracellular)
   Genes: MetaCyc_GC4M_1463_MONOMER

37. MNXR61744_i, EC 3.4.11.18
   H2O + a protein with N-terminal methionine <-> L-methionine zwitterion + a peptide  (intracellular)
   Genes: MetaCyc_GC4M_489_MONOMER

38. MNXR63596_i, EC 1.8.4.11
   thioredoxin + a protein-L-methionine-(S)-S-oxide <-> thioredoxin disulfide + H2O + L-methionine zwitterion  (intracellular)
   Genes: MetaCyc_GC4M_1771_MONOMER or MetaCyc_GC4M_403_MONOMER or MetaCyc_GC4M_768_MONOMER

39. S-adenosyl-L-methionine:fluoride adenosyltransferase (MNXR8095_i), EC 2.5.1.63
   5'-deoxy-5'-fluoroadenosine + L-methionine zwitterion <-> S-adenosyl-L-methionine + fluoride  (intracellular)

40. MNXR57399_i, EC 2.1.1.189
   H(+) + 5-methyluracil747 in 23S rRNA + S-adenosyl-L-homocysteine <-> uracil747 in 23S rRNA + S-adenosyl-L-methionine  (intracellular)
   Genes: MetaCyc_GC4M_615_MONOMER

41. MNXR49698_i, EC 2.1.1.-
   S-adenosyl-L-homocysteine + a methylated methyl acceptor <-> S-adenosyl-L-methionine + a demethylated methyl acceptor  (intracellular)

42. MNXR35271_i, EC 2.1.1.64
   H(+) + S-adenosyl-L-homocysteine + ubiquinol-9 <-> S-adenosyl-L-methionine + 3-demethylubiquinol-9  (intracellular)
   Genes: MetaCyc_GC4M_321_MONOMER

43. MNXR23718_i, EC 2.1.1.64
   H(+) + ubiquinol-7 + S-adenosyl-L-homocysteine <-> S-adenosyl-L-methionine + 3-demethylubiquinol-7  (intracellular)
   Genes: MetaCyc_GC4M_321_MONOMER

44. MNXR1632_i, EC 2.1.1.64
   H(+) + S-adenosyl-L-homocysteine + ubiquinol-8 <-> S-adenosyl-L-methionine + 3-demethylubiquinol-8  (intracellular)

45. MNXR62055_i, EC 1.14.-.-
   H2O + 3-demethylubiquinol-8 + an oxidized electron acceptor <-> 5-methoxy-2-methyl-3-octaprenylhydroquinone + AH2 + dioxygen  (intracellular)
   Genes: MetaCyc_GC4M_1235_MONOMER

46. succinate:acceptor oxidoreductase (MNXR56677_i), EC 1.3.99.1
   AH2 + fumarate(2-) <-> succinate(2-) + an oxidized electron acceptor  (intracellular)
   Genes: FTN_1636 or FTN_1637 or FTN_1638 or FTN_1639 or MetaCyc_GC4M_1635_MONOMER

47. (R)-2-hydroxy-acid:acceptor 2-oxidoreductase (MNXR56597_i), EC 1.1.99.6
   pyruvate + AH2 <-> (R)-lactate + an oxidized electron acceptor  (intracellular)
   Genes: MetaCyc_GC4M_1756_MONOMER

48. donor:hydrogen-peroxide oxidoreductase (MNXR59494_i), EC 1.11.1.16, 1.11.1.21, 1.11.1.7
   2 H2O + an oxidized electron acceptor <-> hydrogen peroxide + AH2  (intracellular)
   Genes: MetaCyc_GC4M_632_MONOMER

49. NADH:acceptor oxidoreductase (MNXR56309_i), EC 1.6.99.3, 1.6.99.5
   H(+) + NADH(2-) + an oxidized electron acceptor <-> AH2 + NAD(+)  (intracellular)
   Genes: MetaCyc_GC4M_911_MONOMER or MetaCyc_GC4M_1666_MONOMER or MetaCyc_GC4M_1667_MONOMER or MetaCyc_GC4M_1668_MONOMER or MetaCyc_GC4M_1669_MONOMER or MetaCyc_GC4M_1670_MONOMER or MetaCyc_GC4M_1672_MONOMER or MetaCyc_GC4M_1674_MONOMER or MetaCyc_GC4M_1675_MONOMER or MetaCyc_GC4M_1677_MONOMER or MetaCyc_GC4M_1679_MONOMER

50. MNXR63289_i
   H(+) + 2-acetyllactate + an oxidized electron acceptor <-> CO(2) + butane-2,3-dione + AH2  (intracellular)

51. MNXR62000_i
   pyruvate + AH2 <-> (S)-lactate + an oxidized electron acceptor  (intracellular)
   Genes: MetaCyc_GC4M_217_MONOMER or MetaCyc_GC4M_990_MONOMER

52. MNXR62680_i, EC 1.3.99.-
   AH2 + (2E)-3-[(3aS,4S,5R,7aS)-5-hydroxy-7a-methyl-1-oxo-octahydro-1H-inden-4-yl]prop-2-enoyl-CoA <-> 5-hydroxy-3-[(3aS,4S,5R,7aS)-7a-methyl-1,5-dioxo-octahydro-1H-inden-4-yl]propanoyl-CoA + an oxidized electron acceptor  (intracellular)

53. MNXR22342_i, EC 1.1.1.145
   H(+) + NADPH + 3-[(3aS,4S,7aS)-7a-methyl-1,5-dioxo-octahydro-1H-inden-4-yl]propanoyl-CoA <-> 5-hydroxy-3-[(3aS,4S,5R,7aS)-7a-methyl-1,5-dioxo-octahydro-1H-inden-4-yl]propanoyl-CoA + NADP(+)  (intracellular)

54. MNXR5632_i, EC 1.1.1.-, 1.1.1.42
   H(+) + oxalatosuccinate(3-) + NADPH <-> D-threo-isocitrate(3-) + NADP(+)  (intracellular)
   Genes: MetaCyc_GC4M_1433_MONOMER

55. MNXR3069_i, EC 1.1.1.42
   D-threo-isocitrate(3-) + NADP(+) <-> CO(2) + 2-oxoglutarate + NADPH  (intracellular)
   Genes: MetaCyc_GC4M_1433_MONOMER

56. 2-Oxoglutarate dehydrogenase complex (MNXR595_i), EC 1.2.1.52, 1.2.4.2, 1.8.1.4, 2.3.1.61
   CoA + 2-oxoglutarate + NAD(+) <-> NADH(2-) + CO(2) + succinyl-CoA(5-)  (intracellular)
   Genes: FTN_1492 or FTN_1634 or FTN_1635

57. pyruvate:NAD+ 2-oxidoreductase (CoA-acetylating) (MNXR4132_i), EC 1.2.1.-, 1.2.1.51, 1.2.4.1, 1.8.1.4, 2.3.1.12
   CoA + pyruvate + NAD(+) <-> NADH(2-) + CO(2) + acetyl-CoA(4-)  (intracellular)
   Genes: FTN_1492 or FTN_1493 or FTN_1494 or MetaCyc_GC4M_1493_MONOMER

58. Acetyl-CoA:carbon-dioxide ligase (ADP-forming) (MNXR48676_i), EC 6.4.1.2
   acetyl-CoA(4-) + Carboxybiotin-carboxyl-carrier protein <-> malonyl-CoA(5-) + Holo-[carboxylase]  (intracellular)
   Genes: FTN_0272 or FTN_0563 or FTN_0564 or FTN_1508

59. biotin-carboxyl-carrier-protein:carbon-dioxide ligase (ADP-forming) (MNXR48675_i), EC 6.3.4.14
   ATP + bicarbonate + Holo-[carboxylase] <-> Carboxybiotin-carboxyl-carrier protein + ADP + phosphate  (intracellular)
   Genes: FTN_0564 or FTN_0272 or FTN_0563 or FTN_1508

60. MNXR55828_i, EC 2.3.1.12
   (R)-dihydrolipoamide + acetyl-CoA(4-) <-> CoA + S-acetyldihydrolipoamide  (intracellular)
   Genes: MetaCyc_GC4M_1492_MONOMER

61. MNXR24111_i, EC 2.3.1.12
   CoA + a [pyruvate dehydrogenase E2 protein] N6-S-acetyldihydrolipoyl-L-lysine <-> a [pyruvate dehydrogenase E2 protein] N6-dihydrolipoyl-L-lysine + acetyl-CoA(4-)  (intracellular)
   Genes: MetaCyc_GC4M_1493_MONOMER or MetaCyc_GC4M_1492_MONOMER

62. MNXR24110_i, EC 1.8.1.4
   H(+) + NADH(2-) + a [pyruvate dehydrogenase E2 protein] N6-lipoyl-L-lysine <-> a [pyruvate dehydrogenase E2 protein] N6-dihydrolipoyl-L-lysine + NAD(+)  (intracellular)
   Genes: MetaCyc_GC4M_1491_MONOMER or MetaCyc_GC4M_1493_MONOMER or MetaCyc_GC4M_1525_MONOMER

63. 2-Propyn-1-al:NAD+ oxidoreductase (MNXR15207_i), EC 1.2.1.3
   H2O + prop-2-ynal + NAD(+) <-> 2 H(+) + NADH(2-) + propynoate  (intracellular)
   Genes: FTN_0963

64. RXN-13158.c (MNXR5662_i), EC 1.1.1.85
   NAD(+) + (2R,3S)-3-isopropylmalate(2-) <-> NADH(2-) + CO(2) + 4-methyl-2-oxopentanoate  (intracellular)
   Genes: FTN_0059 or MetaCyc_GC4M_59_MONOMER

65. 2-oxoglutarate:[dihydrolipoyllysine-residue succinyltransferase]-lipoyllysine 2-oxidoreductase (decarboxylating, acceptor-succinylating) (MNXR48458_i), EC 1.2.4.2
   2 H(+) + 2-oxoglutarate + Enzyme N6-(lipoyl)lysine <-> CO(2) + [Dihydrolipoyllysine-residue succinyltransferase] S-succinyldihydrolipoyllysine  (intracellular)
   Genes: FTN_1492 or FTN_1634 or FTN_1635

66. R09094 (MNXR55423_i)
   H(+) + formate <-> CO(2) + H2  (intracellular)
   Genes: FTN_1719 or MetaCyc_GC4M_1676_MONOMER

67. MNXR3068_i, EC 1.1.1.286, 1.1.1.41
   D-threo-isocitrate(3-) + NAD(+) <-> NADH(2-) + CO(2) + 2-oxoglutarate  (intracellular)
   Genes: MetaCyc_GC4M_1433_MONOMER

68. MNXR19607_i, EC 1.2.4.2
   2 H(+) + a [2-oxoglutarate dehydrogenase E2 protein] N6-lipoyl-L-lysine + 2-oxoglutarate <-> a [2-oxoglutarate dehydrogenase E2 protein] N6-S-succinyldihydrolipoyl-L-lysine + CO(2)  (intracellular)
   Genes: MetaCyc_GC4M_1634_MONOMER

69. MNXR63852_i, EC 2.3.1.61
   H(+) + a [2-oxoglutarate dehydrogenase E2 protein] N6-dihydrolipoyl-L-lysine + succinyl-CoA <-> CoA + a [2-oxoglutarate dehydrogenase E2 protein] N6-S-succinyldihydrolipoyl-L-lysine  (intracellular)

70. MNXR64069_i, EC 2.3.1.179
   a cis,cis-delta7,25-C44:2-[acp] + a malonyl-[acp] <-> a cis,cis-delta9,27-3-oxo-C46:2-[acp] + CO(2) + holo-[acyl-carrier protein]  (intracellular)
   Genes: MetaCyc_GC4M_1340_MONOMER

71. MNXR64073_i, EC 1.1.1.100
   H(+) + a cis,cis-delta9,27-3-oxo-C46:2-[acp] + NADPH <-> a cis,cis-delta9,27-3-hydroxyC46:2-[acp] + NADP(+)  (intracellular)
   Genes: MetaCyc_GC4M_1338_MONOMER

72. primary_alcohol:NADP+ oxidoreductase (MNXR14636_i), EC 1.1.1.2, 1.1.1.71
   H(+) + aldehyde + NADPH <-> NADP(+) + a primary alcohol  (intracellular)
   Genes: MetaCyc_GC4M_1759_MONOMER

73. MNXR57437_i, EC 1.11.2.3
   A + alkyl hydroperoxide <-> 2 a primary alcohol  (intracellular)
   Genes: MetaCyc_GC4M_632_MONOMER

74. Carboxylic-ester hydrolase (MNXR59173_i), EC 3.1.1.1
   H(+) + fatty acid anion + a primary alcohol <-> carboxylic ester + H2O  (intracellular)
   Genes: MetaCyc_GC4M_134_MONOMER

75. Glycerophosphodiester glycerophosphohydrolase (MNXR59196_i), EC 3.1.4.46
   H2O + glycerol 1-phosphodiester <-> H(+) + sn-glycerol 3-phosphate(2-) + a primary alcohol  (intracellular)
   Genes: MetaCyc_GC4M_636_MONOMER or MetaCyc_GC4M_1113_MONOMER

76. phosphate-monoester phosphohydrolase (MNXR56440_i), EC 3.1.3.1, 3.1.3.2
   a primary alcohol + phosphate <-> phosphate monoester (0) + H2O  (intracellular)
   Genes: MetaCyc_GC4M_90_MONOMER or MetaCyc_GC4M_1060_MONOMER or MetaCyc_GC4M_1551_MONOMER or MetaCyc_GC4M_1555_MONOMER

77. UDP-galactose:sn-glycerol-3-phosphate 2-alpha-D-galactosyltransferase (MNXR59194_i), EC 2.4.1.137
   H(+) + UDP + 2-(alpha-D-galactosyl)-sn-glycerol 3-phosphate(2-) <-> sn-glycerol 3-phosphate(2-) + UDP-alpha-D-galactose  (intracellular)
   Genes: MetaCyc_GC4M_1428_MONOMER

78. RXN-13805
   hexadecanedioyl-CoA: C37H60N7O19P3S + sn-glycerol 3-phosphate(2-) <-> CoA + 1-C16:0-DCA-2-LPA: C19H35O9P  (intracellular)
   Genes: MetaCyc_GC4M_1335_MONOMER

79. acyl-ACP:sn-glycerol-3-phosphate 1-O-acyltransferase (MNXR61130_i), EC 2.3.1.15
   sn-glycerol 3-phosphate(2-) + acyl-[acyl-carrier protein] <-> 1-acyl-sn-glycerol 3-phosphate + holo-[acyl-carrier protein]  (intracellular)
   Genes: MetaCyc_GC4M_1335_MONOMER

80. acyl-ACP:1-acyl-sn-glycerol-3-phosphate 2-O-acyltransferase (MNXR61131_i), EC 2.3.1.51
   a 1,2-diacylglycerol-3-phosphate + holo-[acyl-carrier protein] <-> 1-acyl-sn-glycerol 3-phosphate + acyl-[acyl-carrier protein]  (intracellular)

81. acyl-[acyl-carrier-protein]:NAD+ oxidoreductase (MNXR56671_i), EC 1.3.1.9
   H(+) + NADH(2-) + a trans-2-enoyl-[acyl-carrier protein] <-> NAD(+) + acyl-[acyl-carrier protein]  (intracellular)
   Genes: MetaCyc_GC4M_1227_MONOMER

82. Acyl-[acyl-carrier protein]:NADP+ oxidoreductase (MNXR56664_i), EC 1.3.1.10, 1.3.1.39
   H(+) + a trans-2-enoyl-[acyl-carrier protein] + NADPH <-> NADP(+) + acyl-[acyl-carrier protein]  (intracellular)
   Genes: MetaCyc_GC4M_1227_MONOMER

83. RXN-13835
   acyl-[acyl-carrier protein] + a reduced flavodoxin + dioxygen <-> a 7-hydroxy-long-chain acyl-[acp]: + an oxidized flavodoxin + H2O  (intracellular)

84. RXN-13837
   7-oxoheptanoyl-[acyl-carrier-protein]: + an oxidized flavodoxin + H2O <-> a pimelyl-[acp] + a reduced flavodoxin + H(+)  (intracellular)

85. MNXR21513_i, EC 3.1.1.85
   H(+) + a pimelyl-[acp] + methanol <-> a pimelyl-[acp] methyl ester + H2O  (intracellular)

86. MNXR21512_i, EC 1.3.1.10
   H(+) + an enoylpimelyl-[acp] methyl ester + NADPH <-> a pimelyl-[acp] methyl ester + NADP(+)  (intracellular)
   Genes: MetaCyc_GC4M_1227_MONOMER

87. RXN-14014
   (4S)-4-hydroxy-2,3,4,5-tetrahydro-(2S)-dipicolinate + NADPH + H(+) <-> (S)-2,3,4,5-tetrahydrodipicolinate(2-) + NADP(+) + H2O  (intracellular)
   Genes: MetaCyc_GC4M_1728_MONOMER

88. MNXR9994_i, EC 1.1.1.201
   H(+) + 3alpha,12alpha-dihydroxy-7-oxo-5beta-cholanate + NADPH <-> 7-epicholate + NADP(+)  (intracellular)

89. 12beta-hydroxysteroid:NADP+ 12-oxidoreductase (MNXR6898_i), EC 1.1.1.238
   H(+) + 3alpha,7alpha-dihydroxy-12-oxo-5beta-cholanate + NADPH <-> 3alpha,7alpha,12beta-trihydroxy-5beta-cholanate + NADP(+)  (intracellular)

90. 3alpha,7alpha,12alpha-trihydroxy-5beta-cholanate:NADP+ 12-oxidoreductase (MNXR7088_i), EC 1.1.1.176
   H(+) + 3alpha,7alpha-dihydroxy-12-oxo-5beta-cholanate + NADPH <-> cholate + NADP(+)  (intracellular)

91. MNXR21502_i, EC 1.1.1.-
   H(+) + NADH(2-) + 3-dehydrocholate <-> cholate + NAD(+)  (intracellular)

92. 3alpha,7alpha,12alpha-Trihydroxy-5beta-cholanate:NAD+ 7-oxidoreductase (MNXR6858_i), EC 1.1.1.159
   H(+) + NADH(2-) + 3alpha,12alpha-dihydroxy-7-oxo-5beta-cholanate <-> cholate + NAD(+)  (intracellular)
   Genes: MetaCyc_GC4M_1338_MONOMER

93. MNXR5767_i, EC 1.1.1.-, 1.1.1.41
   H(+) + NADH(2-) + oxalatosuccinate(3-) <-> D-threo-isocitrate(3-) + NAD(+)  (intracellular)
   Genes: MetaCyc_GC4M_1433_MONOMER

94. MNXR444_i, EC 4.2.1.3
   H2O + cis-aconitate(3-) <-> D-threo-isocitrate(3-)  (intracellular)
   Genes: MetaCyc_GC4M_1622_MONOMER

95. RXN-14047
   citrate <-> D-threo-isocitrate(3-)  (intracellular)
   Genes: MetaCyc_GC4M_1622_MONOMER

96. Secondary_alcohol:NAD+ oxidoreductase (MNXR8926_i), EC 1.1.1.1, 1.1.1.-
   H(+) + NADH(2-) + ketone <-> a secondary alcohol + NAD(+)  (intracellular)
   Genes: MetaCyc_GC4M_1759_MONOMER

97. RXN-13872
   NAD(+) <-> cyclic ADP-ribose: C15H20N5O13P2 + nicotinamide  (intracellular)

98. RXN-13873
   cyclic ADP-ribose: C15H20N5O13P2 + H2O <-> ADP-D-ribose + H(+)  (intracellular)

99. MNXR21503_i
   H(+) + NADH(2-) + 3-dehydrocholate <-> isocholate + NAD(+)  (intracellular)

100. MNXR61938_i, EC 6.5.1.2
   DNA + NAD(+) + (deoxynucleotides)(m) <-> AMP + beta-nicotinamide D-ribonucleotide + (deoxynucleotides)(m)  (intracellular)
   Genes: MetaCyc_GC4M_1349_MONOMER

101. MNXR61937_i, EC 6.5.1.1
   diphosphate(3-) + AMP + deoxyribonucleotide <-> deoxyribonucleotide + ATP + (deoxynucleotides)(m)  (intracellular)
   Genes: MetaCyc_GC4M_1349_MONOMER

102. MNXR61625_i
   CoA + 2-oxoglutarate + NAD(+) <-> NADH(2-) + CO(2) + succinyl-CoA  (intracellular)
   Genes: MetaCyc_GC4M_1633_MONOMER

103. MNXR64188_i, EC 6.2.1.4
   H(+) + CoA + succinate(2-) + GTP <-> GDP(2-) + phosphate + succinyl-CoA  (intracellular)
   Genes: MetaCyc_GC4M_592_MONOMER

104. MNXR63636_i, EC 1.2.1.76
   H(+) + NADPH + succinyl-CoA <-> CoA + 4-oxobutanoate + NADP(+)  (intracellular)
   Genes: MetaCyc_GC4M_127_MONOMER

105. MNXR64079_i, EC 1.1.1.100
   H(+) + a cis,cis-delta17,29-3-oxo-C48:2-[acp] + NADPH <-> a cis,cis-delta17,29-3-hydroxyC48:2-[acp] + NADP(+)  (intracellular)
   Genes: MetaCyc_GC4M_1338_MONOMER

106. MNXR64035_i, EC 1.1.1.100
   H(+) + a cis-delta9-3-oxo-C28:1-[acp] + NADPH <-> a cis-delta9-3-hydroxyC28:1-[acp] + NADP(+)  (intracellular)
   Genes: MetaCyc_GC4M_1338_MONOMER

107. MNXR64021_i, EC 1.1.1.100
   H(+) + a cis-delta11-3-oxo-C30:1-[acp] + NADPH <-> a cis-delta11-3-hydroxyC30:1-[acp] + NADP(+)  (intracellular)
   Genes: MetaCyc_GC4M_1338_MONOMER

108. MNXR23882_i, EC 1.1.1.100
   H(+) + NADPH + a 3-oxo-palmitoyl-[acp] <-> an (R)-3-hydroxypalmitoyl-[acp] + NADP(+)  (intracellular)
   Genes: MetaCyc_GC4M_1338_MONOMER

109. MNXR20008_i, EC 4.2.1.59
   H2O + a trans hexadecenoyl-[acp] <-> an (R)-3-hydroxypalmitoyl-[acp]  (intracellular)

110. MNXR64043_i, EC 1.1.1.100
   H(+) + a cis-delta21-3-oxo-C40:1-[acp] + NADPH <-> a cis-delta21-3-hydroxyC40:1-[acp] + NADP(+)  (intracellular)
   Genes: MetaCyc_GC4M_1338_MONOMER

111. MNXR64012_i, EC 1.1.1.100
   H(+) + a cis-delta19-3-oxo-C38:1-[acp] + NADPH <-> a cis-delta19-3-hydroxyC38:1-[acp] + NADP(+)  (intracellular)
   Genes: MetaCyc_GC4M_1338_MONOMER

112. MNXR64031_i, EC 1.1.1.100
   H(+) + a cis,cis-delta13,25-3-oxo-C44:2-[acp] + NADPH <-> a cis,cis-delta13,25-3-hydroxyC44:2-[acp] + NADP(+)  (intracellular)
   Genes: MetaCyc_GC4M_1338_MONOMER

113. MNXR23892_i, EC 1.1.1.100
   H(+) + a 3-oxo-cis-vaccenoyl-[acp] + NADPH <-> a (R)-3-hydroxy-cis-vaccenoyl-[acp] + NADP(+)  (intracellular)
   Genes: MetaCyc_GC4M_1338_MONOMER

114. MNXR23893_i, EC 4.2.1.59
   a (R)-3-hydroxy-cis-vaccenoyl-[acp] <-> a cis-vaccen-2-enoyl-[acp] + H2O  (intracellular)

115. MNXR23894_i
   H(+) + a cis-vaccen-2-enoyl-[acp] + NADPH <-> a cis-vaccenoyl-[acp] + NADP(+)  (intracellular)

116. MNXR37890_i, EC 3.1.2.14
   H(+) + cis-vaccenate + holo-[acyl-carrier protein] <-> a cis-vaccenoyl-[acp] + H2O  (intracellular)

117. MNXR20965_i, EC 1.1.1.100
   H(+) + a 3-oxo-cis-Δ7-tetradecenoyl-[acp] + NADPH <-> a 3R-hydroxy cis Δ7-tetradecenoyl-[acp] + NADP(+)  (intracellular)
   Genes: MetaCyc_GC4M_1338_MONOMER

118. MNXR20966_i, EC 4.2.1.59
   a 3R-hydroxy cis Δ7-tetradecenoyl-[acp] <-> a trans-Δ3-cis-Δ7-tetradecenoyl-[acp] + H2O  (intracellular)

119. MNXR20967_i, EC 1.3.1.10
   H(+) + a trans-Δ3-cis-Δ7-tetradecenoyl-[acp] + NADPH <-> a cis-Δ7-tetradecenoyl-[acp] + NADP(+)  (intracellular)
   Genes: MetaCyc_GC4M_1227_MONOMER

120. MNXR37316_i, EC 2.3.1.41
   a 3-oxo-cis-Δ9-hexadecenoyl-[acp] + CO(2) + holo-[acyl-carrier protein] <-> a cis-Δ7-tetradecenoyl-[acp] + a malonyl-[acp]  (intracellular)

121. MNXR64082_i, EC 2.3.1.179
   a cis,cis-delta11,29-3-oxo-C48:2-[acp] + CO(2) + holo-[acyl-carrier protein] <-> a cis,cis-delta9,27-C46:2-[acp] + a malonyl-[acp]  (intracellular)
   Genes: MetaCyc_GC4M_1340_MONOMER

122. MNXR64071_i, EC 2.3.1.179
   a malonyl-[acp] + a cis,cis-delta19-37-C56:2-[acp] <-> a cis,cis-delta21,39-3-oxo-C58:2-[acp] + CO(2) + holo-[acyl-carrier protein]  (intracellular)
   Genes: MetaCyc_GC4M_1340_MONOMER

123. MNXR64074_i, EC 1.1.1.100
   H(+) + a cis,cis-delta21,39-3-oxo-C58:2-[acp] + NADPH <-> a cis,cis-delta21,39-3-hydroxyC58:2-[acp] + NADP(+)  (intracellular)
   Genes: MetaCyc_GC4M_1338_MONOMER

124. MNXR64085_i, EC 1.1.1.100
   H(+) + a cis,cis-delta11,29-3-oxo-C48:2-[acp] + NADPH <-> a cis,cis-delta11,29-3-hydroxy C48:2-[acp] + NADP(+)  (intracellular)
   Genes: MetaCyc_GC4M_1338_MONOMER

125. MNXR64040_i, EC 1.1.1.100
   H(+) + a cis,cis-delta7,19-3-oxo-C38:2-[acp] + NADPH <-> a cis,cis-delta7,19-3-hydroxyC38:2-[acp] + NADP(+)  (intracellular)
   Genes: MetaCyc_GC4M_1338_MONOMER

126. MNXR21510_i, EC 1.1.1.100
   H(+) + a 3-oxo-pimelyl-[acp] methyl ester + NADPH <-> a 3R-hydroxypimelyl-[acp] methyl ester + NADP(+)  (intracellular)
   Genes: MetaCyc_GC4M_1338_MONOMER

127. MNXR21511_i, EC 4.2.1.59
   a 3R-hydroxypimelyl-[acp] methyl ester <-> an enoylpimelyl-[acp] methyl ester + H2O  (intracellular)

128. MNXR64091_i, EC 1.1.1.100
   H(+) + a cis,cis-delta19,31-3-oxo-C50:2-[acp] + NADPH <-> a cis,cis-delta19,31-3-hydroxyC50:2-[acp] + NADP(+)  (intracellular)
   Genes: MetaCyc_GC4M_1338_MONOMER

129. MNXR24442_i, EC 1.1.1.100
   NADPH + a 3-oxo-behenoyl-[acp] <-> NADP(+) + a (R)-3-hydroxybehenoyl-[acp]  (intracellular)
   Genes: MetaCyc_GC4M_1338_MONOMER

130. MNXR64024_i, EC 1.1.1.100
   H(+) + a cis,cis-delta5,23-3-oxo-C42:2-[acp] + NADPH <-> a cis,cis-delta5,23-3-hydroxyC42:2-[acp] + NADP(+)  (intracellular)
   Genes: MetaCyc_GC4M_1338_MONOMER

131. MNXR64017_i, EC 1.1.1.100
   H(+) + a cis,cis-delta15,33-3-oxo-C52:2-[acp] + NADPH <-> a cis,cis-delta15,33-3-hydroxy C52:2-[acp] + NADP(+)  (intracellular)
   Genes: MetaCyc_GC4M_1338_MONOMER

132. MNXR23932_i, EC 1.1.1.100
   H(+) + a 3-oxo-stearoyl-[acp] + NADPH <-> a (R)-3-hydroxystearoyl-[acp] + NADP(+)  (intracellular)
   Genes: MetaCyc_GC4M_1338_MONOMER